Pyrimidine metabolism - Streptomyces sp. N50
KEGG pathway strk00240
Organism: Streptomyces sp. N50 (Prokaryotes > Bacteria > Actinomycetota > Streptomyces)
Genes are placed on KEGG's reference pathway by orthology. The organism may not use every step.
Only part of this genome's gene assignments is listed here.
Class: Metabolism > Nucleotide metabolism

Pyrimidine deoxyribonucleotide biosynthesis, UDP => dTTP (module M00938, complete in this genome)
(1) UDP => dUDP. Reaction R02018.
(2) dUDP <=> dUTP. ATP + dUDP <=> ADP + dUTP (R02331, EC 2.7.4.6). Catalysed by nucleoside-diphosphate kinase: ndk (R2B38_12610).
(3) dUTP => dUMP. dUTP + H2O <=> dUMP + Diphosphate (R02100, EC 3.6.1.23). Catalysed by dUTP diphosphatase: dut (R2B38_31830).
(4) dUMP => dTMP. 5,10-Methylenetetrahydrofolate + dUMP + NADPH + H+ <=> Tetrahydrofolate + dTMP + NADP+ (R06613, EC 2.1.1.148). Catalysed by thymidylate synthase (FAD): thyX (R2B38_31190).
(5) dTMP => dTDP. ATP + dTMP <=> ADP + dTDP (R02094, EC 2.7.4.9). Catalysed by dTMP kinase: R2B38_27255.
(6) dTDP <=> dTTP. ATP + dTDP <=> ADP + dTTP (R02093, EC 2.7.4.6). Catalysed by nucleoside-diphosphate kinase: ndk.

Pyrimidine ribonucleotide biosynthesis, UMP => UDP/UTP,CDP/CTP (module M00052, partly present)
(1) UMP <=> UDP. ATP + UMP <=> ADP + UDP (R00158, EC 2.7.4.22). Catalysed by uridylate kinase: pyrH (R2B38_30520).
(2) UDP <=> UTP. ATP + UDP <=> ADP + UTP (R00156, EC 2.7.4.6). Catalysed by nucleoside-diphosphate kinase: ndk.
(3) UTP => CTP. Reaction R00571 or R00573.
(4) CTP <=> CDP. ATP + CDP <=> ADP + CTP (R00570, EC 2.7.4.6). Catalysed by nucleoside-diphosphate kinase: ndk.

Further reactions
* 3-Ureidopropionate => beta-Alanine. 3-Ureidopropionate + H2O <=> beta-Alanine + CO2 + Ammonia (R00905, EC 3.5.1.6). Catalysed by beta-ureidopropionase / N-carbamoyl-L-amino-acid hydrolase: R2B38_44945.
* (R)-3-Ureidoisobutyrate => (R)-3-Amino-2-methylpropanoate. (R)-3-Ureidoisobutyrate + H2O <=> (R)-3-Amino-2-methylpropanoate + CO2 + Ammonia (R04666, EC 3.5.1.6). Catalysed by beta-ureidopropionase / N-carbamoyl-L-amino-acid hydrolase: R2B38_44945.
* L-Glutamine => Carbamoyl phosphate. 2 ATP + L-Glutamine + HCO3- + H2O <=> 2 ADP + Orthophosphate + L-Glutamate + Carbamoyl phosphate (R00575, EC 6.3.5.5). Catalysed by carbamoyl-phosphate synthase large subunit: carB (R2B38_05140); carbamoyl-phosphate synthase small subunit: carA (R2B38_05145).
* Orotate + 5-Phospho-alpha-D-ribose 1-diphosphate <=> Orotidine 5'-phosphate. Orotidine 5'-phosphate + Diphosphate <=> Orotate + 5-Phospho-alpha-D-ribose 1-diphosphate (R01870, EC 2.4.2.10). Catalysed by orotate phosphoribosyltransferase: pyrE (R2B38_21665).
* Orotidine 5'-phosphate => UMP. Orotidine 5'-phosphate <=> UMP + CO2 (R00965, EC 4.1.1.23). Catalysed by orotidine-5'-phosphate decarboxylase: pyrF (R2B38_05130).
* Uracil => UMP. UMP + Diphosphate <=> Uracil + 5-Phospho-alpha-D-ribose 1-diphosphate (R00966, EC 2.4.2.9). Catalysed by uracil phosphoribosyltransferase: upp (R2B38_19225); pyrimidine operon attenuation protein / uracil phosphoribosyltransferase: pyrR (R2B38_05165).
* dUMP => dUDP. ATP + dUMP <=> ADP + dUDP (R02098, EC 2.7.4.9). Catalysed by dTMP kinase: R2B38_27255.
* dTTP => dTMP. dTTP + H2O <=> dTMP + Diphosphate (R11323, EC 3.6.1.-). Catalysed by nucleoside triphosphate pyrophosphatase: R2B38_26195.
* UTP => UMP. UTP + H2O <=> UMP + Diphosphate (R00662, EC 3.6.1.-). Catalysed by nucleoside triphosphate pyrophosphatase: R2B38_26195.
* CTP => CMP. CTP + H2O <=> CMP + Diphosphate (R00515, EC 3.6.1.-). Catalysed by nucleoside triphosphate pyrophosphatase: R2B38_26195.
* CMP <=> CDP. ATP + CMP <=> ADP + CDP (R00512, EC 2.7.4.25). Catalysed by CMP/dCMP kinase: cmk (R2B38_06970).
* dCDP <=> dCTP. ATP + dCDP <=> ADP + dCTP (R02326, EC 2.7.4.6). Catalysed by nucleoside-diphosphate kinase: ndk.
* dCMP <=> dCDP. ATP + dCMP <=> ADP + dCDP (R01665, EC 2.7.4.25). Catalysed by CMP/dCMP kinase: cmk.
* 2'-Deoxy-5-hydroxymethylcytidine-5'-diphosphate => 2'-Deoxy-5-hydroxymethylcytidine-5'-triphosphate. 2'-Deoxy-5-hydroxymethylcytidine-5'-diphosphate + ATP <=> 2'-Deoxy-5-hydroxymethylcytidine-5'-triphosphate + ADP (R00139, EC 2.7.4.6). Catalysed by nucleoside-diphosphate kinase: ndk.
* 2',3'-Cyclic UMP => 3'-UMP. 2',3'-Cyclic UMP + H2O <=> 3'-UMP (R03538, EC 3.1.4.16). Catalysed by 2',3'-cyclic-nucleotide 2'-phosphodiesterase / 3'-nucleotidase: R2B38_08695, R2B38_21825.
* 3'-UMP => Uridine. 3'-UMP + H2O <=> Uridine + Orthophosphate (R01877, EC 3.1.3.6). Catalysed by 2',3'-cyclic-nucleotide 2'-phosphodiesterase / 3'-nucleotidase: R2B38_08695, R2B38_21825.
* 2',3'-Cyclic CMP => 3'-CMP. 2',3'-Cyclic CMP + H2O <=> 3'-CMP (R03929, EC 3.1.4.16). Catalysed by 2',3'-cyclic-nucleotide 2'-phosphodiesterase / 3'-nucleotidase: R2B38_08695, R2B38_21825.
* 3'-CMP => Cytidine. 3'-CMP + H2O <=> Cytidine + Orthophosphate (R02370, EC 3.1.3.6). Catalysed by 2',3'-cyclic-nucleotide 2'-phosphodiesterase / 3'-nucleotidase: R2B38_08695, R2B38_21825.

Modules complete in this genome
* Pyrimidine deoxyribonucleotide biosynthesis, UDP => dTTP (M00938)
